AGORA 1.03 Bifidobacterium longum longum JCM 1217: Terpenoid backbone biosynthesis
Organism: Bifidobacterium longum longum JCM 1217
13 reactions and 7 genes.

1. 1-deoxy-D-xylulose 5-phosphate synthase (DXPS), EC 2.2.1.7
   Glyceraldehyde 3-phosphate + proton + pyruvate => carbon dioxide + 1-deoxy-D-xylulose 5-phosphate  (cytosol)
   Genes: 565042.11.peg.501

2. 1-deoxy-D-xylulose reductoisomerase, reversible (DXPRIr)
   1-deoxy-D-xylulose 5-phosphate + proton + Nicotinamide adenine dinucleotide phosphate - reduced <=> 2-C-methyl-D-erythritol 4-phosphate + Nicotinamide adenine dinucleotide phosphate  (cytosol)
   Genes: 565042.11.peg.1406

3. 2-C-methyl-D-erythritol 4-phosphate cytidylyltransferase (MEPCT), EC 2.7.7.60
   2-C-methyl-D-erythritol 4-phosphate + CTP + proton => 4-(cytidine 5-diphospho)-2-C-methyl-D-erythritol + Diphosphate  (cytosol)
   Genes: 565042.11.peg.299

4. 4-(cytidine 5-diphospho)-2-C-methyl-D-erythritol kinase (CDPMEK), EC 2.7.1.148
   4-(cytidine 5-diphospho)-2-C-methyl-D-erythritol + ATP => 2-phospho-4-(cytidine 5-diphospho)-2-C-methyl-D-erythritol + ADP + proton  (cytosol)
   Genes: 565042.11.peg.1996

5. 2-C-methyl-D-erythritol 2,4-cyclodiphosphate synthase (MECDPS), EC 4.6.1.12
   2-phospho-4-(cytidine 5-diphospho)-2-C-methyl-D-erythritol => 2-C-methyl-D-erythritol 2,4-cyclodiphosphate + CMP  (cytosol)
   Genes: 565042.11.peg.651

6. 2C-methyl-D-erythritol 2,4 cyclodiphosphate dehydratase (MECDPDH2)
   2-C-methyl-D-erythritol 2,4-cyclodiphosphate + Nicotinamide adenine dinucleotide - reduced => 1-hydroxy-2-methyl-2-(E)-butenyl 4-diphosphate + Water + Nicotinamide adenine dinucleotide  (cytosol)
   Genes: 565042.11.peg.1405

7. 1-hydroxy-2-methyl-2-(E)-butenyl 4-diphosphate reductase (dmpp) (DMPPS), EC 1.17.1.2
   1-hydroxy-2-methyl-2-(E)-butenyl 4-diphosphate + proton + Nicotinamide adenine dinucleotide - reduced => Dimethylallyl diphosphate + Water + Nicotinamide adenine dinucleotide  (cytosol)
   Genes: 565042.11.peg.1293

8. 4-hydroxy-3-methylbut-2-enyl diphosphate reductase (NADP), reversible (DMPPS2r)
   1-hydroxy-2-methyl-2-(E)-butenyl 4-diphosphate + proton + Nicotinamide adenine dinucleotide phosphate - reduced <=> Dimethylallyl diphosphate + Water + Nicotinamide adenine dinucleotide phosphate  (cytosol)
   Genes: 565042.11.peg.1293

9. 1-hydroxy-2-methyl-2-(E)-butenyl 4-diphosphate reductase (ipdp) (IPDPS), EC 1.17.1.2
   1-hydroxy-2-methyl-2-(E)-butenyl 4-diphosphate + proton + Nicotinamide adenine dinucleotide - reduced => Water + Isopentenyl diphosphate + Nicotinamide adenine dinucleotide  (cytosol)
   Genes: 565042.11.peg.1293

10. all-trans-Heptaprenyltransferase (HETT)
   all-trans-Heptaprenyl diphosphate + Isopentenyl diphosphate => all-trans-Octaprenyl diphosphate + Diphosphate  (cytosol)

11. trans-hexaprenyltranstransferase (HEXTT), EC 2.5.1.-
   all-trans-Hexaprenyl diphosphate + Isopentenyl diphosphate => all-trans-Heptaprenyl diphosphate + Diphosphate  (cytosol)

12. Hexaprenyl-pyrophosphate-synthase (IPFPHS)
   Farnesyl diphosphate + 3 Isopentenyl diphosphate => all-trans-Hexaprenyl diphosphate + 3 Diphosphate  (cytosol)

13. isopentenyl-diphosphateNAD(P)+ oxidoreductase (IPDPS2)
   1-hydroxy-2-methyl-2-(E)-butenyl 4-diphosphate + proton + Nicotinamide adenine dinucleotide phosphate - reduced => Water + Isopentenyl diphosphate + Nicotinamide adenine dinucleotide phosphate  (cytosol)
   Genes: 565042.11.peg.1293

Genes: 565042.11.peg.1996, 565042.11.peg.1293, 565042.11.peg.1406, 565042.11.peg.501, 565042.11.peg.1405, 565042.11.peg.651, 565042.11.peg.299